Pathway: Fatty acid metabolism - Erwinia billingiae
KEGG pathway ebi01212
Organism: Erwinia billingiae (Prokaryotes > Bacteria > Enterobacteria > Erwinia)
Genes are placed on KEGG's reference pathway by orthology. The organism may not use every step.
Class: Pathway map

Fatty acid biosynthesis, elongation (module M00083, complete in this genome)
Step 1: Acetyl-[acyl-carrier protein] + Malonyl-[acyl-carrier protein] => Acetoacetyl-[acp]. Acetyl-[acyl-carrier protein] + Malonyl-[acyl-carrier protein] <=> Acetoacetyl-[acp] + CO2 + Acyl-carrier protein (R04355, EC 2.3.1.179, 2.3.1.41). Catalysed by 3-oxoacyl-[acyl-carrier-protein] synthase I: EbC_16000, fabB (EbC_31270); 3-oxoacyl-[acyl-carrier-protein] synthase II: EbC_16030, fabF (EbC_16570), EbC_21820.
Step 2: Acetoacetyl-[acp] => (3R)-3-Hydroxybutanoyl-[acyl-carrier protein]. (3R)-3-Hydroxybutanoyl-[acyl-carrier protein] + NADP+ <=> Acetoacetyl-[acp] + NADPH + H+ (R04533, EC 1.1.1.100). Catalysed by 3-oxoacyl-[acyl-carrier protein] reductase: EbC_10680, EbC_10690, EbC_16020, fabG (EbC_16550), EbC_21520.
Step 3: (3R)-3-Hydroxybutanoyl-[acyl-carrier protein] => But-2-enoyl-[acyl-carrier protein]. (3R)-3-Hydroxybutanoyl-[acyl-carrier protein] <=> But-2-enoyl-[acyl-carrier protein] + H2O (R04428, EC 4.2.1.59). Catalysed by 3-hydroxyacyl-[acyl-carrier protein] dehydratase / trans-2-decenoyl-[acyl-carrier protein] isomerase: fabA (EbC_15380); 3-hydroxyacyl-[acyl-carrier-protein] dehydratase: fabZ (EbC_08210).
Step 4: But-2-enoyl-[acyl-carrier protein] => Butyryl-[acp]. Butyryl-[acp] + NAD+ <=> But-2-enoyl-[acyl-carrier protein] + NADH + H+ (R04429, EC 1.3.1.9). Catalysed by enoyl-[acyl-carrier protein] reductase / trans-2-enoyl-CoA reductase (NAD+): EbC_22580.
Step 5: Butyryl-[acp] + Malonyl-[acyl-carrier protein] => 3-Oxohexanoyl-[acp]. Butyryl-[acp] + Malonyl-[acyl-carrier protein] <=> 3-Oxohexanoyl-[acp] + CO2 + Acyl-carrier protein (R04952, EC 2.3.1.179, 2.3.1.41). Catalysed by 3-oxoacyl-[acyl-carrier-protein] synthase I: EbC_16000, fabB; 3-oxoacyl-[acyl-carrier-protein] synthase II: EbC_16030, fabF, EbC_21820.
Step 6: 3-Oxohexanoyl-[acp] => (3R)-3-Hydroxyhexanoyl-[acyl-carrier protein]. (3R)-3-Hydroxyhexanoyl-[acyl-carrier protein] + NADP+ <=> 3-Oxohexanoyl-[acp] + NADPH + H+ (R04953, EC 1.1.1.100). Catalysed by 3-oxoacyl-[acyl-carrier protein] reductase: EbC_10680, EbC_10690, EbC_16020, fabG, EbC_21520.
Step 7: (3R)-3-Hydroxyhexanoyl-[acyl-carrier protein] => trans-Hex-2-enoyl-[acp]. (3R)-3-Hydroxyhexanoyl-[acyl-carrier protein] <=> trans-Hex-2-enoyl-[acp] + H2O (R04954, EC 4.2.1.59). Catalysed by 3-hydroxyacyl-[acyl-carrier protein] dehydratase / trans-2-decenoyl-[acyl-carrier protein] isomerase: fabA; 3-hydroxyacyl-[acyl-carrier-protein] dehydratase: fabZ.
Step 8: trans-Hex-2-enoyl-[acp] => Hexanoyl-[acp]. Hexanoyl-[acp] + NAD+ <=> trans-Hex-2-enoyl-[acp] + NADH + H+ (R04955, EC 1.3.1.9). Catalysed by enoyl-[acyl-carrier protein] reductase / trans-2-enoyl-CoA reductase (NAD+): EbC_22580.
Step 9: Hexanoyl-[acp] + Malonyl-[acyl-carrier protein] => 3-Oxooctanoyl-[acp]. Hexanoyl-[acp] + Malonyl-[acyl-carrier protein] <=> 3-Oxooctanoyl-[acp] + CO2 + Acyl-carrier protein (R04957, EC 2.3.1.179, 2.3.1.41). Catalysed by 3-oxoacyl-[acyl-carrier-protein] synthase I: EbC_16000, fabB; 3-oxoacyl-[acyl-carrier-protein] synthase II: EbC_16030, fabF, EbC_21820.
Step 10: 3-Oxooctanoyl-[acp] => (3R)-3-Hydroxyoctanoyl-[acyl-carrier protein]. (3R)-3-Hydroxyoctanoyl-[acyl-carrier protein] + NADP+ <=> 3-Oxooctanoyl-[acp] + NADPH + H+ (R04536, EC 1.1.1.100). Catalysed by 3-oxoacyl-[acyl-carrier protein] reductase: EbC_10680, EbC_10690, EbC_16020, fabG, EbC_21520.
Step 11: (3R)-3-Hydroxyoctanoyl-[acyl-carrier protein] => trans-Oct-2-enoyl-[acp]. (3R)-3-Hydroxyoctanoyl-[acyl-carrier protein] <=> trans-Oct-2-enoyl-[acp] + H2O (R04537, EC 4.2.1.59). Catalysed by 3-hydroxyacyl-[acyl-carrier protein] dehydratase / trans-2-decenoyl-[acyl-carrier protein] isomerase: fabA; 3-hydroxyacyl-[acyl-carrier-protein] dehydratase: fabZ.
Step 12: trans-Oct-2-enoyl-[acp] => Octanoyl-[acp]. Octanoyl-[acp] + NAD+ <=> trans-Oct-2-enoyl-[acp] + NADH + H+ (R04958, EC 1.3.1.9). Catalysed by enoyl-[acyl-carrier protein] reductase / trans-2-enoyl-CoA reductase (NAD+): EbC_22580.
Step 13: Octanoyl-[acp] + Malonyl-[acyl-carrier protein] => 3-Oxodecanoyl-[acp]. Octanoyl-[acp] + Malonyl-[acyl-carrier protein] <=> 3-Oxodecanoyl-[acp] + CO2 + Acyl-carrier protein (R04960, EC 2.3.1.179, 2.3.1.41). Catalysed by 3-oxoacyl-[acyl-carrier-protein] synthase I: EbC_16000, fabB; 3-oxoacyl-[acyl-carrier-protein] synthase II: EbC_16030, fabF, EbC_21820.
Step 14: 3-Oxodecanoyl-[acp] => (3R)-3-Hydroxydecanoyl-[acyl-carrier protein]. (3R)-3-Hydroxydecanoyl-[acyl-carrier protein] + NADP+ <=> 3-Oxodecanoyl-[acp] + NADPH (R04534, EC 1.1.1.100). Catalysed by 3-oxoacyl-[acyl-carrier protein] reductase: EbC_10680, EbC_10690, EbC_16020, fabG, EbC_21520.
Step 15: (3R)-3-Hydroxydecanoyl-[acyl-carrier protein] => trans-Dec-2-enoyl-[acp]. (3R)-3-Hydroxydecanoyl-[acyl-carrier protein] <=> trans-Dec-2-enoyl-[acp] + H2O (R04535, EC 4.2.1.59). Catalysed by 3-hydroxyacyl-[acyl-carrier protein] dehydratase / trans-2-decenoyl-[acyl-carrier protein] isomerase: fabA; 3-hydroxyacyl-[acyl-carrier-protein] dehydratase: fabZ.
Step 16: trans-Dec-2-enoyl-[acp] => Decanoyl-[acp]. Decanoyl-[acp] + NAD+ <=> trans-Dec-2-enoyl-[acp] + NADH + H+ (R04961, EC 1.3.1.9). Catalysed by enoyl-[acyl-carrier protein] reductase / trans-2-enoyl-CoA reductase (NAD+): EbC_22580.
Step 17: Decanoyl-[acp] + Malonyl-[acyl-carrier protein] => 3-Oxododecanoyl-[acp]. Decanoyl-[acp] + Malonyl-[acyl-carrier protein] <=> 3-Oxododecanoyl-[acp] + CO2 + Acyl-carrier protein (R04963, EC 2.3.1.179, 2.3.1.41). Catalysed by 3-oxoacyl-[acyl-carrier-protein] synthase I: EbC_16000, fabB; 3-oxoacyl-[acyl-carrier-protein] synthase II: EbC_16030, fabF, EbC_21820.
Step 18: 3-Oxododecanoyl-[acp] => (3R)-3-Hydroxydodecanoyl-[acyl-carrier protein]. (3R)-3-Hydroxydodecanoyl-[acyl-carrier protein] + NADP+ <=> 3-Oxododecanoyl-[acp] + NADPH + H+ (R04964, EC 1.1.1.100). Catalysed by 3-oxoacyl-[acyl-carrier protein] reductase: EbC_10680, EbC_10690, EbC_16020, fabG, EbC_21520.
Step 19: (3R)-3-Hydroxydodecanoyl-[acyl-carrier protein] => trans-Dodec-2-enoyl-[acp]. (3R)-3-Hydroxydodecanoyl-[acyl-carrier protein] <=> trans-Dodec-2-enoyl-[acp] + H2O (R04965, EC 4.2.1.59). Catalysed by 3-hydroxyacyl-[acyl-carrier protein] dehydratase / trans-2-decenoyl-[acyl-carrier protein] isomerase: fabA; 3-hydroxyacyl-[acyl-carrier-protein] dehydratase: fabZ.
Step 20: trans-Dodec-2-enoyl-[acp] => Dodecanoyl-[acyl-carrier protein]. Dodecanoyl-[acyl-carrier protein] + NAD+ <=> trans-Dodec-2-enoyl-[acp] + NADH + H+ (R04724, EC 1.3.1.9). Catalysed by enoyl-[acyl-carrier protein] reductase / trans-2-enoyl-CoA reductase (NAD+): EbC_22580.
Step 21: Dodecanoyl-[acyl-carrier protein] + Malonyl-[acyl-carrier protein] => 3-Oxotetradecanoyl-[acp]. Dodecanoyl-[acyl-carrier protein] + Malonyl-[acyl-carrier protein] <=> 3-Oxotetradecanoyl-[acp] + CO2 + Acyl-carrier protein (R04726, EC 2.3.1.179, 2.3.1.41). Catalysed by 3-oxoacyl-[acyl-carrier-protein] synthase I: EbC_16000, fabB; 3-oxoacyl-[acyl-carrier-protein] synthase II: EbC_16030, fabF, EbC_21820.
Step 22: 3-Oxotetradecanoyl-[acp] => (3R)-3-Hydroxytetradecanoyl-[acyl-carrier protein]. (3R)-3-Hydroxytetradecanoyl-[acyl-carrier protein] + NADP+ <=> 3-Oxotetradecanoyl-[acp] + NADPH + H+ (R04566, EC 1.1.1.100). Catalysed by 3-oxoacyl-[acyl-carrier protein] reductase: EbC_10680, EbC_10690, EbC_16020, fabG, EbC_21520.
Step 23: (3R)-3-Hydroxytetradecanoyl-[acyl-carrier protein] => trans-Tetradec-2-enoyl-[acp]. (3R)-3-Hydroxytetradecanoyl-[acyl-carrier protein] <=> trans-Tetradec-2-enoyl-[acp] + H2O (R04568, EC 4.2.1.59). Catalysed by 3-hydroxyacyl-[acyl-carrier protein] dehydratase / trans-2-decenoyl-[acyl-carrier protein] isomerase: fabA; 3-hydroxyacyl-[acyl-carrier-protein] dehydratase: fabZ.
Step 24: trans-Tetradec-2-enoyl-[acp] => Tetradecanoyl-[acp]. Tetradecanoyl-[acp] + NAD+ <=> trans-Tetradec-2-enoyl-[acp] + NADH + H+ (R04966, EC 1.3.1.9). Catalysed by enoyl-[acyl-carrier protein] reductase / trans-2-enoyl-CoA reductase (NAD+): EbC_22580.
Step 25: Tetradecanoyl-[acp] + Malonyl-[acyl-carrier protein] => 3-Oxohexadecanoyl-[acp]. Tetradecanoyl-[acp] + Malonyl-[acyl-carrier protein] <=> 3-Oxohexadecanoyl-[acp] + CO2 + Acyl-carrier protein (R04968, EC 2.3.1.179, 2.3.1.41). Catalysed by 3-oxoacyl-[acyl-carrier-protein] synthase I: EbC_16000, fabB; 3-oxoacyl-[acyl-carrier-protein] synthase II: EbC_16030, fabF, EbC_21820.
Step 26: 3-Oxohexadecanoyl-[acp] => (3R)-3-Hydroxypalmitoyl-[acyl-carrier protein]. (3R)-3-Hydroxypalmitoyl-[acyl-carrier protein] + NADP+ <=> 3-Oxohexadecanoyl-[acp] + NADPH + H+ (R04543, EC 1.1.1.100). Catalysed by 3-oxoacyl-[acyl-carrier protein] reductase: EbC_10680, EbC_10690, EbC_16020, fabG, EbC_21520.
Step 27: (3R)-3-Hydroxypalmitoyl-[acyl-carrier protein] => trans-Hexadec-2-enoyl-[acp]. (3R)-3-Hydroxypalmitoyl-[acyl-carrier protein] <=> trans-Hexadec-2-enoyl-[acp] + H2O (R04544, EC 4.2.1.59). Catalysed by 3-hydroxyacyl-[acyl-carrier protein] dehydratase / trans-2-decenoyl-[acyl-carrier protein] isomerase: fabA; 3-hydroxyacyl-[acyl-carrier-protein] dehydratase: fabZ.
Step 28: trans-Hexadec-2-enoyl-[acp] => Hexadecanoyl-[acp]. Hexadecanoyl-[acp] + NAD+ <=> trans-Hexadec-2-enoyl-[acp] + NADH + H+ (R04969, EC 1.3.1.9). Catalysed by enoyl-[acyl-carrier protein] reductase / trans-2-enoyl-CoA reductase (NAD+): EbC_22580.

beta-Oxidation (module M00087, complete in this genome)
Step 1: Palmitoyl-CoA => trans-Hexadec-2-enoyl-CoA. Palmitoyl-CoA + FAD <=> trans-Hexadec-2-enoyl-CoA + FADH2 (R01279, EC 1.3.99.-). Catalysed by acyl-CoA dehydrogenase: fadE (EbC_08760).
Step 2: trans-Hexadec-2-enoyl-CoA <=> (S)-3-Hydroxyhexadecanoyl-CoA. (S)-3-Hydroxyhexadecanoyl-CoA <=> trans-Hexadec-2-enoyl-CoA + H2O (R04738, EC 4.2.1.17). Catalysed by 3-hydroxyacyl-CoA dehydrogenase / enoyl-CoA hydratase / 3-hydroxybutyryl-CoA epimerase: fadJ (EbC_31380); 3-hydroxyacyl-CoA dehydrogenase / enoyl-CoA hydratase / 3-hydroxybutyryl-CoA epimerase / enoyl-CoA isomerase: fadB (EbC_02440).
Step 3: (S)-3-Hydroxyhexadecanoyl-CoA <=> 3-Oxopalmitoyl-CoA. (S)-3-Hydroxyhexadecanoyl-CoA + NAD+ <=> 3-Oxopalmitoyl-CoA + NADH + H+ (R04737, EC 1.1.1.35). Catalysed by 3-hydroxyacyl-CoA dehydrogenase / enoyl-CoA hydratase / 3-hydroxybutyryl-CoA epimerase: fadJ; 3-hydroxyacyl-CoA dehydrogenase / enoyl-CoA hydratase / 3-hydroxybutyryl-CoA epimerase / enoyl-CoA isomerase: fadB.
Step 4: 3-Oxopalmitoyl-CoA <=> Tetradecanoyl-CoA + Acetyl-CoA. Tetradecanoyl-CoA + Acetyl-CoA <=> CoA + 3-Oxopalmitoyl-CoA (R03991, EC 2.3.1.16). Catalysed by acetyl-CoA acyltransferase: fadA (EbC_02430), fadI (EbC_31390).
Step 5: Tetradecanoyl-CoA => trans-Tetradec-2-enoyl-CoA. Tetradecanoyl-CoA + FAD <=> trans-Tetradec-2-enoyl-CoA + FADH2 (R03990, EC 1.3.99.-). Catalysed by acyl-CoA dehydrogenase: fadE.
Step 6: trans-Tetradec-2-enoyl-CoA <=> (S)-3-Hydroxytetradecanoyl-CoA. (S)-3-Hydroxytetradecanoyl-CoA <=> trans-Tetradec-2-enoyl-CoA + H2O (R04740, EC 4.2.1.17). Catalysed by 3-hydroxyacyl-CoA dehydrogenase / enoyl-CoA hydratase / 3-hydroxybutyryl-CoA epimerase: fadJ; 3-hydroxyacyl-CoA dehydrogenase / enoyl-CoA hydratase / 3-hydroxybutyryl-CoA epimerase / enoyl-CoA isomerase: fadB.
Step 7: (S)-3-Hydroxytetradecanoyl-CoA <=> 3-Oxotetradecanoyl-CoA. (S)-3-Hydroxytetradecanoyl-CoA + NAD+ <=> 3-Oxotetradecanoyl-CoA + NADH (R04739, EC 1.1.1.35). Catalysed by 3-hydroxyacyl-CoA dehydrogenase / enoyl-CoA hydratase / 3-hydroxybutyryl-CoA epimerase: fadJ; 3-hydroxyacyl-CoA dehydrogenase / enoyl-CoA hydratase / 3-hydroxybutyryl-CoA epimerase / enoyl-CoA isomerase: fadB.
Step 8: 3-Oxotetradecanoyl-CoA <=> Lauroyl-CoA + Acetyl-CoA. Lauroyl-CoA + Acetyl-CoA <=> CoA + 3-Oxotetradecanoyl-CoA (R03858, EC 2.3.1.16). Catalysed by acetyl-CoA acyltransferase: fadA, fadI.
Step 9: Lauroyl-CoA => 2-trans-Dodecenoyl-CoA. Lauroyl-CoA + FAD <=> 2-trans-Dodecenoyl-CoA + FADH2 (R03857, EC 1.3.99.-). Catalysed by acyl-CoA dehydrogenase: fadE.
Step 10: 2-trans-Dodecenoyl-CoA <=> (S)-3-Hydroxydodecanoyl-CoA. (S)-3-Hydroxydodecanoyl-CoA <=> 2-trans-Dodecenoyl-CoA + H2O (R04170, EC 4.2.1.17). Catalysed by 3-hydroxyacyl-CoA dehydrogenase / enoyl-CoA hydratase / 3-hydroxybutyryl-CoA epimerase: fadJ; 3-hydroxyacyl-CoA dehydrogenase / enoyl-CoA hydratase / 3-hydroxybutyryl-CoA epimerase / enoyl-CoA isomerase: fadB.
Step 11: (S)-3-Hydroxydodecanoyl-CoA <=> 3-Oxododecanoyl-CoA. (S)-3-Hydroxydodecanoyl-CoA + NAD+ <=> 3-Oxododecanoyl-CoA + NADH + H+ (R04741, EC 1.1.1.35). Catalysed by 3-hydroxyacyl-CoA dehydrogenase / enoyl-CoA hydratase / 3-hydroxybutyryl-CoA epimerase: fadJ; 3-hydroxyacyl-CoA dehydrogenase / enoyl-CoA hydratase / 3-hydroxybutyryl-CoA epimerase / enoyl-CoA isomerase: fadB.
Step 12: 3-Oxododecanoyl-CoA <=> Decanoyl-CoA + Acetyl-CoA. Decanoyl-CoA + Acetyl-CoA <=> CoA + 3-Oxododecanoyl-CoA (R04742, EC 2.3.1.16). Catalysed by acetyl-CoA acyltransferase: fadA, fadI.
Step 13: Decanoyl-CoA => trans-Dec-2-enoyl-CoA. Decanoyl-CoA + FAD <=> trans-Dec-2-enoyl-CoA + FADH2 (R04754, EC 1.3.99.-). Catalysed by acyl-CoA dehydrogenase: fadE.
Step 14: trans-Dec-2-enoyl-CoA <=> (S)-Hydroxydecanoyl-CoA. (S)-Hydroxydecanoyl-CoA <=> trans-Dec-2-enoyl-CoA + H2O (R04744, EC 4.2.1.17). Catalysed by 3-hydroxyacyl-CoA dehydrogenase / enoyl-CoA hydratase / 3-hydroxybutyryl-CoA epimerase: fadJ; 3-hydroxyacyl-CoA dehydrogenase / enoyl-CoA hydratase / 3-hydroxybutyryl-CoA epimerase / enoyl-CoA isomerase: fadB.
Step 15: (S)-Hydroxydecanoyl-CoA <=> 3-Oxodecanoyl-CoA. Reaction R04743. No gene is listed for this step.
Step 16: 3-Oxodecanoyl-CoA <=> Octanoyl-CoA + Acetyl-CoA. Octanoyl-CoA + Acetyl-CoA <=> CoA + 3-Oxodecanoyl-CoA (R03778, EC 2.3.1.16). Catalysed by acetyl-CoA acyltransferase: fadA, fadI.
Step 17: Octanoyl-CoA => trans-Oct-2-enoyl-CoA. Octanoyl-CoA + FAD <=> trans-Oct-2-enoyl-CoA + FADH2 (R03777, EC 1.3.99.-). Catalysed by acyl-CoA dehydrogenase: fadE.
Step 18: trans-Oct-2-enoyl-CoA <=> (S)-3-Hydroxyoctanoyl-CoA. (S)-3-Hydroxyoctanoyl-CoA <=> trans-Oct-2-enoyl-CoA + H2O (R04746, EC 4.2.1.17). Catalysed by 3-hydroxyacyl-CoA dehydrogenase / enoyl-CoA hydratase / 3-hydroxybutyryl-CoA epimerase: fadJ; 3-hydroxyacyl-CoA dehydrogenase / enoyl-CoA hydratase / 3-hydroxybutyryl-CoA epimerase / enoyl-CoA isomerase: fadB.
Step 19: (S)-3-Hydroxyoctanoyl-CoA <=> 3-Oxooctanoyl-CoA. (S)-3-Hydroxyoctanoyl-CoA + NAD+ <=> 3-Oxooctanoyl-CoA + NADH + H+ (R04745, EC 1.1.1.35). Catalysed by 3-hydroxyacyl-CoA dehydrogenase / enoyl-CoA hydratase / 3-hydroxybutyryl-CoA epimerase: fadJ; 3-hydroxyacyl-CoA dehydrogenase / enoyl-CoA hydratase / 3-hydroxybutyryl-CoA epimerase / enoyl-CoA isomerase: fadB.
Step 20: 3-Oxooctanoyl-CoA <=> Hexanoyl-CoA + Acetyl-CoA. Hexanoyl-CoA + Acetyl-CoA <=> CoA + 3-Oxooctanoyl-CoA (R04747, EC 2.3.1.16). Catalysed by acetyl-CoA acyltransferase: fadA, fadI.
Step 21: Hexanoyl-CoA => trans-Hex-2-enoyl-CoA. Hexanoyl-CoA + FAD <=> trans-Hex-2-enoyl-CoA + FADH2 (R04751, EC 1.3.99.-). Catalysed by acyl-CoA dehydrogenase: fadE.
Step 22: trans-Hex-2-enoyl-CoA <=> (S)-Hydroxyhexanoyl-CoA. (S)-Hydroxyhexanoyl-CoA <=> trans-Hex-2-enoyl-CoA + H2O (R04749, EC 4.2.1.17). Catalysed by 3-hydroxyacyl-CoA dehydrogenase / enoyl-CoA hydratase / 3-hydroxybutyryl-CoA epimerase: fadJ; 3-hydroxyacyl-CoA dehydrogenase / enoyl-CoA hydratase / 3-hydroxybutyryl-CoA epimerase / enoyl-CoA isomerase: fadB.
Step 23: (S)-Hydroxyhexanoyl-CoA <=> 3-Oxohexanoyl-CoA. (S)-Hydroxyhexanoyl-CoA + NAD+ <=> 3-Oxohexanoyl-CoA + NADH + H+ (R04748, EC 1.1.1.35). Catalysed by 3-hydroxyacyl-CoA dehydrogenase / enoyl-CoA hydratase / 3-hydroxybutyryl-CoA epimerase: fadJ; 3-hydroxyacyl-CoA dehydrogenase / enoyl-CoA hydratase / 3-hydroxybutyryl-CoA epimerase / enoyl-CoA isomerase: fadB.
Step 24: 3-Oxohexanoyl-CoA <=> Butanoyl-CoA + Acetyl-CoA. Acetyl-CoA + Butanoyl-CoA <=> CoA + 3-Oxohexanoyl-CoA (R01177, EC 2.3.1.16). Catalysed by acetyl-CoA acyltransferase: fadA, fadI.
Step 25: Butanoyl-CoA <=> Crotonoyl-CoA. Butanoyl-CoA + FAD <=> FADH2 + Crotonoyl-CoA (R01175, EC 1.3.99.-). Catalysed by acyl-CoA dehydrogenase: fadE.
Step 26: Crotonoyl-CoA <=> (S)-3-Hydroxybutanoyl-CoA. (S)-3-Hydroxybutanoyl-CoA <=> Crotonoyl-CoA + H2O (R03026, EC 4.2.1.17). Catalysed by 3-hydroxyacyl-CoA dehydrogenase / enoyl-CoA hydratase / 3-hydroxybutyryl-CoA epimerase: fadJ; 3-hydroxyacyl-CoA dehydrogenase / enoyl-CoA hydratase / 3-hydroxybutyryl-CoA epimerase / enoyl-CoA isomerase: fadB.
Step 27: (S)-3-Hydroxybutanoyl-CoA <=> Acetoacetyl-CoA. (S)-3-Hydroxybutanoyl-CoA + NAD+ <=> Acetoacetyl-CoA + NADH + H+ (R01975, EC 1.1.1.35). Catalysed by 3-hydroxyacyl-CoA dehydrogenase / enoyl-CoA hydratase / 3-hydroxybutyryl-CoA epimerase: fadJ; 3-hydroxyacyl-CoA dehydrogenase / enoyl-CoA hydratase / 3-hydroxybutyryl-CoA epimerase / enoyl-CoA isomerase: fadB.
Step 28: Acetoacetyl-CoA <=> Acetyl-CoA. 2 Acetyl-CoA <=> CoA + Acetoacetyl-CoA (R00238, EC 2.3.1.16). Catalysed by acetyl-CoA acyltransferase: fadA, fadI.

Fatty acid biosynthesis, initiation (module M00082, complete in this genome)
Step 1: Acetyl-CoA => Malonyl-CoA. ATP + Acetyl-CoA + HCO3- <=> ADP + Orthophosphate + Malonyl-CoA (R00742, EC 6.4.1.2). Catalysed by acetyl-CoA carboxylase, biotin carboxylase subunit: accC (EbC_40790); acetyl-CoA carboxylase carboxyl transferase subunit alpha: accA (EbC_08260); acetyl-CoA carboxylase carboxyl transferase subunit beta: accD (EbC_31090); acetyl-CoA carboxylase biotin carboxyl carrier protein: EbC_37440, accB (EbC_40780).
Step 2: Malonyl-CoA => Malonyl-[acyl-carrier protein]. Malonyl-CoA + Acyl-carrier protein <=> CoA + Malonyl-[acyl-carrier protein] (R01626, EC 2.3.1.39). Catalysed by [acyl-carrier-protein] S-malonyltransferase: EbC_16540.
Step 3: From the substrate of step 1: Acetyl-CoA => Acetyl-[acyl-carrier protein]. Reaction R01624. No gene is listed for this step.
Step 4: Acetyl-[acyl-carrier protein] + Malonyl-[acyl-carrier protein] => Acetoacetyl-[acp]. Reaction R04355 (EbC_16000, fabB, EbC_16030, fabF, EbC_21820), as in step 1 of module M00083.
- Alternative to steps 3-4: Acetyl-CoA + Malonyl-[acyl-carrier protein] => Acetoacetyl-[acp]. Acetyl-CoA + Malonyl-[acyl-carrier protein] <=> Acetoacetyl-[acp] + CoA + CO2 (R10707, EC 2.3.1.180). Catalysed by 3-oxoacyl-[acyl-carrier-protein] synthase III: fabH (EbC_16530).

Further reactions
- Hexadecanoic acid => Palmitoyl-CoA. ATP + Hexadecanoic acid + CoA <=> AMP + Palmitoyl-CoA + Diphosphate (R01280, EC 6.2.1.3). Catalysed by long-chain-fatty-acid---CoA ligase: EbC_24450.
- Hexadecanoyl-[acp] => 3-Oxostearoyl-[acp]. Hexadecanoyl-[acp] + Malonyl-[acyl-carrier protein] <=> 3-Oxostearoyl-[acp] + Acyl-carrier protein + CO2 (R07762, EC 2.3.1.179, 2.3.1.41). Catalysed by 3-oxoacyl-[acyl-carrier-protein] synthase I: EbC_16000, fabB; 3-oxoacyl-[acyl-carrier-protein] synthase II: EbC_16030, fabF, EbC_21820.
- 3-Oxostearoyl-[acp] => (3R)-3-Hydroxyoctadecanoyl-[acyl-carrier protein]. 3-Oxostearoyl-[acp] + NADPH + H+ <=> (3R)-3-Hydroxyoctadecanoyl-[acyl-carrier protein] + NADP+ (R07763, EC 1.1.1.100). Catalysed by 3-oxoacyl-[acyl-carrier protein] reductase: EbC_10680, EbC_10690, EbC_16020, fabG, EbC_21520.
- (3R)-3-Hydroxyoctadecanoyl-[acyl-carrier protein] => (2E)-Octadecenoyl-[acp]. (3R)-3-Hydroxyoctadecanoyl-[acyl-carrier protein] <=> (2E)-Octadecenoyl-[acp] + H2O (R07764, EC 2.3.1.-, 4.2.1.-). Catalysed by 3-hydroxyacyl-[acyl-carrier-protein] dehydratase: fabZ.

Modules complete in this genome
- beta-Oxidation, acyl-CoA synthesis (M00086)
- Fatty acid biosynthesis, initiation (M00082)
- Fatty acid biosynthesis, elongation (M00083)
- beta-Oxidation (M00087)
